D2R18 (sirno/niche_expansion_data): Lipids
Organism: an organism or community that the file does not name
6 reactions and 8 genes.
The model file names no subsystems; reactions are grouped by the subsystem or pathway that their identifiers have in BiGG, VMH, KEGG or MetaCyc, so a group may be only a fragment of its pathway.

1. Acetyl CoA C acyltransferase  decanoyl CoA, EC 2.3.1.16
   Acetyl-CoA + Decanoyl CoA <-> 3-Oxododecanoyl-CoA + CoA  (cytosol)

2. Acetyl CoA C acyltransferase  dodecanoyl CoA
   Acetyl-CoA + Dodecanoyl CoA n C120CoA <-> 3-Oxotetradecanoyl-CoA + CoA  (cytosol)

3. Acyl CoA dehydrogenase  2 methylbutnoyl CoA, EC 1.3.99.2
   O2 + 2 2-Methylbutanoyl-CoA -> 2 H2O + 2 Trans-2-Methylbut-2-enoyl-CoA  (cytosol)
   Genes: SEED_fig_6666666_289147_peg_1604

4. Acyl CoA dehydrogenase  decanoyl CoA, EC 1.1.1, 1.3.99.3
   NAD+ + Decanoyl CoA <-> Trans-Dec-2-enoyl-CoA + H+ + NADH  (cytosol)
   Genes: SEED_fig_6666666_289147_peg_1604

5. Acyl CoA dehydrogenase  dodecanoyl CoA
   NAD+ + Dodecanoyl CoA n C120CoA <-> H+ + NADH + Trans Dodec 2 enoyl CoA  (cytosol)
   Genes: SEED_fig_6666666_289147_peg_1604

6. B-ketoacyl synthetase (n-C14:0), EC 2.3.1.41
   Acetyl-CoA + 17 H+ + 6 Malonyl-CoA + 12 NADPH -> 6 CO2 + 7 CoA + 5 H2O + 12 NADP+ + Tetradecanoate (n-C14:0)  (cytosol)
   Genes: (SEED_fig_6666666_289147_peg_2354 and SEED_fig_6666666_289147_peg_2415) or (SEED_fig_6666666_289147_peg_2332 and SEED_fig_6666666_289147_peg_2501 and SEED_fig_6666666_289147_peg_2506 and SEED_fig_6666666_289147_peg_3506) or (SEED_fig_6666666_289147_peg_2415 and SEED_fig_6666666_289147_peg_2501 and SEED_fig_6666666_289147_peg_2506 and SEED_fig_6666666_289147_peg_3506 and SEED_fig_6666666_289147_peg_531)